2-hydroxybiphenyl degradation in Isoalcanivorax pacificus
Subsystem of Alcanivorax-pacificus (paromita98/RECONSTRUCTION-OF-GENOME-SCALE-METABOLIC-MODEL), a genome-scale metabolic model of Isoalcanivorax pacificus. It holds 9 reactions.

1. 2-hydroxybiphenyl,NADH:oxygen oxidoreductase (3-hydroxylating), EC 1.14.13.44
   H+ + O2 + NADH + 2-Biphenylol => H2O + NAD + 3-Phenylcatechol  (cytosol)
   KEGG R03964; MetaNetX MNXR108557

2. Biphenyl-2,3-diol:oxygen 1,2-oxidoreductase (decyclizing), EC 1.13.11.39
   O2 + 3-Phenylcatechol => H+ + 2,6-Dioxo-6-phenylhexa-3-enoate  (cytosol)
   MetaNetX MNXR108187

3. 2,6-Dioxo-6-phenylhexa-3-enoate benzoylhydrolase, EC 3.7.1.8
   H2O + 2,6-Dioxo-6-phenylhexa-3-enoate => H+ + Benzoate + Oxopent-4-enoate  (cytosol)
   MetaNetX MNXR107612

4. 2,3-Dihydroxy-4'-chlorobiphenyl:oxygen 1,2-oxidoreductase (decyclizing), EC 1.13.11.39
   O2 + 2,3-Dihydroxy-4'-chlorobiphenyl => H+ + 2-Hydroxy-6-oxo-6-(4'-chlorophenyl)-hexa-2,4-dienoate  (cytosol)
   KEGG R05245; MetaNetX MNXR109420

5. 2-Hydroxy-6-oxo-6-(4'-chlorophenyl)-hexa-2,4-dienoate benzoylhydrolase, EC 3.7.1.8
   H2O + 2-Hydroxy-6-oxo-6-(4'-chlorophenyl)-hexa-2,4-dienoate => H+ + Oxopent-4-enoate + 4-Chlorobenzoate  (cytosol)
   KEGG R05359; MetaNetX MNXR109510

6. 2-hydroxy-6-oxo-6-(2-hydroxyphenyl)-hexa-2,4-dienoate benzoylhydrolase, EC 3.7.1.8
   H2O + 2-Hydroxy-6-oxo-6-(2-hydroxyphenyl)-hexa-2,4-dienoate => H+ + Oxopent-4-enoate + SALC  (cytosol)
   MetaNetX MNXR109511

7. 2-hydroxy-6-oxo-6-(2-hydroxyphenoxy)-hexa-2,4-dienoate benzoylhydrolase, EC 3.7.1.8
   H2O + 2-Hydroxy-6-oxo-6-(2-hydroxyphenoxy)-hexa-2,4-dienoate <=> H+ + Catechol + 2-Hydroxymuconate  (cytosol)
   MetaNetX MNXR109512

8. rxn03715, EC 1.13.11.39
   O2 + 2'-Aminobiphenyl-2,3-diol => H+ + 2-Hydroxy-6-oxo-(2'-aminophenyl)-hexa-2,4-dienoate  (cytosol)

9. 3-chlorocatechol:oxygen 1,2-oxidoreductase (decyclizing), EC 1.13.11.39
   O2 + 3-Chlorocatechol => H+ + 3-Chloro-2-hydroxymuconic semialdehyde  (cytosol)
   KEGG R07827; MetaNetX MNXR111412